SRR9220216.asm1 (Gibbons-Lab/2021_microbiome_course_data): Butanoate metabolism
Organism: an organism or community that the file does not name
14 reactions and 20 genes.
The model file names no subsystems; reactions are grouped by the subsystem or pathway that their identifiers have in BiGG, VMH, KEGG or MetaCyc, so a group may be only a fragment of its pathway.

1. Alcohol dehydrogenase (butanol) NADP depnedent (ALCD4y), EC 1.1.1.-, 1.1.1.1, 1.1.1.188, 1.1.1.2, 1.1.1.21
   Butanol + NADP+ => Butanal + H+ + NADPH  (cytosol)
   Genes: k141_13_47

2. Butanol synthase (BTS), EC 1.1.1.-
   Butanal + H+ + NADH <=> 1-Butanol + NAD+  (cytosol)
   Genes: k141_124_3 or k141_13_47 or k141_183_5 or k141_240_78 or k141_271_39 or k141_67_1

3. Butanol synthase (NADPH) (BTS_nadph), EC 1.1.1.-, 1.1.1.1, 1.1.1.188, 1.1.1.2, 1.1.1.21
   Butanal + H+ + NADPH => 1-Butanol + NADP+  (cytosol)
   Genes: k141_13_47 or k141_243_11

4. 3-HYDROXYBUTYRATE-DEHYDROGENASE-RXN (BDH), EC 1.1.1.30
   (R)-3-Hydroxybutanoate + NAD+ <=> Acetoacetate + H+ + NADH  (cytosol)
   Genes: k141_259_23

5. BNOCA
   Butanoyl-CoA + H+ + NADPH => Butanal + CoA + NADP+  (cytosol)
   Genes: k141_13_47

6. Butyryl-coA reductase (NADH) (BTCOARx), EC 1.2.1.10, 1.2.1.57, 1.2.1.87
   Butanoyl-CoA + H+ + NADH => Butanal + CoA + NAD+  (cytosol)
   Genes: k141_13_47

7. R R  butanediol dehydrogenase (BTDD_RR), EC 1.1.1.4
   R R 2 3 Butanediol + NAD+ <=> R Acetoin + H+ + NADH  (cytosol)
   Genes: k141_119_82 or k141_146_32 or k141_153_54 or k141_241_47

8. Acetoin dehydrogenase (ACTD), EC 1.1.1.303
   R Acetoin + NAD+ => Diacetyl + H+ + NADH  (cytosol)
   Genes: k141_240_78 or k141_259_23

9. ACTD_1
   Diacetyl + NADH + H+ => R Acetoin + NAD+  (cytosol)
   Genes: k141_230_51

10. Acetoin dehydrogenase (ACTDa)
   R Acetoin + NADP+ => Diacetyl + H+ + NADPH  (cytosol)
   Genes: k141_240_78 or k141_259_23

11. SAOR
   Diacetyl + NADH + H+ => S-acetoin + NAD+  (cytosol)
   Genes: k141_230_51

12. AAAN
   Acetaldehyde + Acetyl-CoA + H+ + NADH <=> S-acetoin + CoA + NAD+  (cytosol)
   Genes: k141_9_69

13. HCO3 equilibration reaction (HCO3E), EC 4.2.1.1
   CO2 + H2O <=> H+ + Bicarbonate  (cytosol)
   Genes: k141_262_11 or k141_99_11 (can also be spontaneous)

14. HMGL_2
   Hydroxymethylglutaryl CoA => Acetoacetate + Acetyl-CoA  (cytosol)
   Genes: k141_122_78 or k141_123_5 or k141_283_75 or k141_88_91